Pentose phosphate pathway in Acinetobacter baumannii AB TG2026
Subsystem of AGORA2 Acinetobacter baumannii AB TG2026, a genome-scale metabolic model of Acinetobacter baumannii AB TG2026, version 2.01. It holds 16 reactions and 14 genes.

reaction | equation | compartment | EC | gene rule | PMID
Deoxyribokinase | ATP + 2-deoxy-D-ribose -> 2-deoxy-D-ribose 5-phosphate(2-) + ADP + H+ | cytosol | 2.7.1.15 | B774_RS0105795 | -
Sedoheptulose 1,7-bisphosphate D-glyceraldehyde-3-phosphate-lyase | Sedoheptulose 1,7-bisphosphate <-> Dihydroxyacetone phosphate + D-Erythrose 4-phosphate | cytosol | 4.1.2.13 | B774_RS0111040 | -
Transaldolase | Glyceraldehyde 3-phosphate + Sedoheptulose 7-phosphate <-> D-Erythrose 4-phosphate + D-Fructose 6-phosphate | cytosol | 2.2.1.2 | 1221277.3.373_41.peg | -
Transketolase | D-Erythrose 4-phosphate + D-xylulose 5-phosphate(2-) <-> D-Fructose 6-phosphate + Glyceraldehyde 3-phosphate | cytosol | 2.2.1.1 | 1221277.3.1028_42.peg or 1221277.3.3736_43.peg or 1221277.3.3737_44.peg | -
2-dehydro-3-deoxy-D-gluconate-6-phosphate | 2-Dehydro-3-deoxy-D-gluconate 6-phosphate <-> Glyceraldehyde 3-phosphate + Pyruvate | cytosol | 4.1.2.14 | 1221277.3.2259_1.peg | -
Transketolase | alpha-D-Ribose 5-phosphate + D-xylulose 5-phosphate(2-) <-> Glyceraldehyde 3-phosphate + Sedoheptulose 7-phosphate | cytosol | 2.2.1.1 | 1221277.3.1028_42.peg or 1221277.3.3736_43.peg or 1221277.3.3737_44.peg | -
Glucose dehydrogenase (ubiquinone-8 as acceptor), periplasmatic | D-glucose [periplasm] + H2O [periplasm] + Ubiquinone-8 [cytosol] -> D-gluconate [periplasm] + H+ [periplasm] + Ubiquinol-8 [cytosol] | several | - | - | -
gluconokinase | ATP + D-gluconate -> 6-Phospho-D-gluconate + ADP + H+ | cytosol | 2.7.1.12 | B774_RS0112595 | -
6-phosphogluconate dehydratase | 6-Phospho-D-gluconate -> 2-Dehydro-3-deoxy-D-gluconate 6-phosphate + H2O | cytosol | 4.2.1.12 | 1221277.3.2258_2.peg | -
beta-D-Glucose:quinone 1-oxoreductase (menaquinone) | beta D-glucose + Menaquinone 8 <-> Gluconolactone + Menaquinol 8 | cytosol | - | 1221277.3.2997_17.peg | -
beta-D-Glucose:quinone 1-oxoreductase (ubiquinone), irreversible | beta D-glucose + Ubiquinone-8 -> Gluconolactone + Ubiquinol-8 | cytosol | - | 1221277.3.2997_17.peg | -
Phosphopentomutase | alpha-D-Ribose 1-phosphate <-> alpha-D-Ribose 5-phosphate | cytosol | 5.4.2.-, 5.4.2.2, 5.4.2.7 | - | -
Phosphoribosylpyrophosphate Synthetase | ATP + alpha-D-Ribose 5-phosphate <-> AMP + H+ + 5-Phospho-alpha-D-ribose 1-diphosphate | cytosol | 2.7.6.1 | B774_RS0106590 or B774_RS0105495 | -
Ribose-5-Phosphate Isomerase | alpha-D-Ribose 5-phosphate <-> D-ribulose 5-phosphate(2-) | cytosol | 5.3.1.6 | 1221277.3.1061_39.peg | -
Ribulose 5-Phosphate 3-Epimerase | D-ribulose 5-phosphate(2-) <-> D-xylulose 5-phosphate(2-) | cytosol | 5.1.3.1 | B774_RS0107970 | -
Ribokinase | ATP + D-ribose -> ADP + H+ + alpha-D-Ribose 5-phosphate | cytosol | 2.7.1.15 | B774_RS0105795 | -